One subsystem of AGORA2 Staphylococcus aureus M0648, a genome-scale metabolic model of Staphylococcus aureus M0648, version 2.01: 13 reactions and 16 genes.

1. N-Acetylneuraminate lyase, EC 4.1.3.3
   N-acetylneuraminate => N-acetyl-D-mannosamine + Pyruvate  (cytosol)
   Genes: B457_RS09020

2. N-Acetyl-D-Mannosamine Kinase, EC 2.7.1.60
   N-acetyl-D-mannosamine + ATP => N-acetyl-D-mannosamine 6-phosphate(2-) + ADP + proton  (cytosol)
   Genes: B457_RS09025

3. N-acetylmannosamine 6-phosphate epimerase, EC 5.1.3.9
   N-acetyl-D-mannosamine 6-phosphate(2-) <=> N-acetyl-D-glucosamine 6-phosphate(2-)  (cytosol)
   Genes: B457_RS09035

4. N-Acetylglucosamine-6-Phosphate Deacetylase, EC 3.5.1.25
   N-acetyl-D-glucosamine 6-phosphate(2-) + Water => Acetate + D-Glucosamine 6-phosphate  (cytosol)
   Genes: B457_RS10890

5. Glucosamine-6-Phosphate Deaminase, EC 3.5.99.6
   D-Glucosamine 6-phosphate + Water => D-Fructose 6-phosphate + Ammonium  (cytosol)
   Genes: B457_RS10240

6. Glutamine-Fructose-6-Phosphate Transaminase, EC 2.6.1.16
   D-Fructose 6-phosphate + L-glutamine => D-Glucosamine 6-phosphate + L-glutamate  (cytosol)
   Genes: 1213721.3.90.peg

7. UDP-N-acetyl-D-glucosamine 2-epimerase (Hydrolysis), EC 3.2.1.183, 5.1.3.14, 5.1.3.7
   Water + UDP-N-acetyl-alpha-D-glucosamine(2-) <=> N-acetyl-D-mannosamine + proton + UDP  (cytosol)
   Genes: B457_RS08030 or B457_RS08075 or B457_RS04365

8. UDP-N-Acetylglucosamine Diphosphorylase, EC 2.7.7.23
   N-Acetyl-D-glucosamine 1-phosphate + proton + UTP => Diphosphate + UDP-N-acetyl-alpha-D-glucosamine(2-)  (cytosol)
   Genes: 1213721.3.1119_5_4.peg

9. UDP-N-acetylglucosamine 2-epimerase, EC 5.1.3.14
   UDP-N-acetyl-alpha-D-glucosamine(2-) <=> UDP-N-acetyl-D-mannosamine  (cytosol)
   Genes: B457_RS08030 or B457_RS04365 or B457_RS08075

10. beta-1,4-N-acetylmannosaminyltransferase, EC 2.4.1.187
   UDP-N-acetyl-D-mannosamine + Undecaprenyl diphospho N-acetyl-glucosamine <=> N-Acetyl-beta-D-mannosaminyl-1,4-N-acetyl-D- glucosaminyldiphosphoundecaprenol + proton + UDP  (cytosol)
   Genes: B457_RS10565

11. UDP-N-acetyl-D-mannosamine oxidoreductase, EC 1.1.1.336
   Water + 2 Nicotinamide adenine dinucleotide + UDP-N-acetyl-D-mannosamine => 3 proton + 2 Nicotinamide adenine dinucleotide - reduced + UDP-N-acetyl-D-mannosaminouronate  (cytosol)
   Genes: B457_RS08070

12. UDP-N-Acetylglucosamine 4-Epimerase, EC 5.1.3.7
   UDP-N-acetyl-alpha-D-glucosamine(2-) <=> UDP-N-acetyl-D-galactosamine(2-)  (cytosol)
   Genes: B457_RS07890 or B457_RS08065

13. UDP-N-acetylglucosamine 1-carboxyvinyltransferase (EC 2.5.1.7)
   Phosphoenolpyruvate + UDP-N-acetyl-alpha-D-glucosamine(2-) <=> hydrogenphosphate + UDP-N-acetyl-3-O-(1-carboxyvinyl)-D-glucosamine  (cytosol)
   Genes: B457_RS04430 or B457_RS04310

Subsystem: Aminosugar metabolism